One subsystem of iCHO3K_cho_generic_unblocked (LewisLabUCSD/iCHO3K), a genome-scale metabolic model of an organism or community that the file does not name: 25 reactions and 23 genes.
The model file names no subsystems; reactions are grouped by the subsystem or pathway that their identifiers have in BiGG, VMH, KEGG or MetaCyc, so a group may be only a fragment of its pathway.

1. GlcN-acylPI mannosyltransferase, endoplasmic reticulum
   dolichyl phosphate d-mannose + glucosaminyl-acylphosphatidylinositol → dolichyl phosphate(2-) + H+ + mannosyl-glucosaminyl-acylphosphatidylinositiol (h2)  (endoplasmic reticulum)
   Genes: 100764842 and 100761026

2. H2 mannosyltransferase, endoplasmic reticulum
   dolichyl phosphate d-mannose + mannosyl-glucosaminyl-acylphosphatidylinositiol (h2) → dolichyl phosphate(2-) + H+ + dimannosyl-glucosaminyl-acylphosphatidylinositol (h3)  (endoplasmic reticulum)
   Genes: 100770177

3. H3 mannosyltransferase, endoplasmic reticulum
   dolichyl phosphate d-mannose + dimannosyl-glucosaminyl-acylphosphatidylinositol (h3) → dolichyl phosphate(2-) + H+ + trimannosyl-glucosaminyl-acylphosphatidylinositol (h4)  (endoplasmic reticulum)
   Genes: 100768002

4. H4 phosphoethanolaminyl transferase, endoplasmic reticulum
   trimannosyl-glucosaminyl-acylphosphatidylinositol (h4) + phosphatidylethanolamine → Diacylglycerol + phosphoethanolaminyl-trimannosyl-glucosaminyl-acylphosphatidylinositol (h6)  (endoplasmic reticulum)
   Genes: 100774971 and 100764893

5. H6' phosphoethanolaminyl transferase, endoplasmic reticulum
   phosphoethanolaminyl-trimannosyl-glucosaminyl-acylphosphatidylinositol (h6) + phosphatidylethanolamine → Diacylglycerol + (phosphoethanolaminyl-mannosyl),(phosphoethanolaminyl)-dimannosyl-glucosaminyl-acylphosphatidylinositol (h7)  (endoplasmic reticulum)
   Genes: 100764893

6. H7' phosphoethanolaminyl transferase, endoplasmic reticulum
   (phosphoethanolaminyl-mannosyl),(phosphoethanolaminyl)-dimannosyl-glucosaminyl-acylphosphatidylinositol (h7) + phosphatidylethanolamine → Diacylglycerol + {[pe-man-],[pe-]man},{pe-}man-glcn-acylpi  (endoplasmic reticulum)
   Genes: 100751357

7. H8 transamidase, endoplasmic reticulum
   {[pe-man-],[pe-]man},{pe-}man-glcn-acylpi + glycophosphatidylinositol (gpi)-anchored protein precursor → {[(prot-pe-man),(pe)-man],[pe]}-man-glcn-acylpi + glycophosphatidylinositol (gpi) signal sequence (c-terminal peptide)  (endoplasmic reticulum)
   Genes: 100689380 and 100766326 and 100761996 and 100761041 and 100765538

8. glycophosphatidylinositol (GPI) deacylase, endoplasmic reticulum
   {[(prot-pe-man),(pe)-man],[pe]}-man-glcn-acylpi + h2o → deacylated-glycophosphatidylinositol (gpi)-anchored protein + H+ + hexadecanoate (n-c16:0)  (endoplasmic reticulum)
   Genes: 100761032

9. H6' phosphoethanolaminyl transferase, endoplasmic reticulum
   phosphoethanolaminyl-trimannosyl-glucosaminyl-acylphosphatidylinositol (h6) + phosphatidylethanolamine → Diacylglycerol + (phosphoethanolaminyl-dimannosyl),(phosphoethanolaminyl)-mannosyl-glucosaminyl-acylphosphatidylinositol (h7)  (endoplasmic reticulum)
   Genes: 100751357

10. H7 mannosyltransferase, endoplasmic reticulum
   dolichyl phosphate d-mannose + (phosphoethanolaminyl-dimannosyl),(phosphoethanolaminyl)-mannosyl-glucosaminyl-acylphosphatidylinositol (h7) → dolichyl phosphate(2-) + H+ + ({[(mannosyl),(phosphoethanolaminyl)]-dimannosyl},{phosphoethanolaminyl})-mannosyl-glucosaminyl-acylphosphatidylinositol (m4b)  (endoplasmic reticulum)
   Genes: 100750622

11. M4B transamidase, endoplasmic reticulum
   ({[(mannosyl),(phosphoethanolaminyl)]-dimannosyl},{phosphoethanolaminyl})-mannosyl-glucosaminyl-acylphosphatidylinositol (m4b) + glycophosphatidylinositol (gpi)-anchored protein precursor → glycophosphatidylinositol (gpi) signal sequence (c-terminal peptide) + ({[(mannosyl),(phosphoethanolaminyl)]-dimannosyl},{phosphoethanolaminyl})-mannosyl-glucosaminyl-acylphosphatidylinositol-protein (m4b)  (endoplasmic reticulum)
   Genes: 100689380 and 100766326 and 100761996 and 100761041 and 100765538

12. H7' transamidase, endoplasmic reticulum
   (phosphoethanolaminyl-dimannosyl),(phosphoethanolaminyl)-mannosyl-glucosaminyl-acylphosphatidylinositol (h7) + glycophosphatidylinositol (gpi)-anchored protein precursor → (phosphoethanolaminyl-dimannosyl),(phosphoethanolaminyl)-mannosyl-glucosaminyl-acylphosphatidylinositol + glycophosphatidylinositol (gpi) signal sequence (c-terminal peptide)  (endoplasmic reticulum)
   Genes: 100689380 and 100766326 and 100761996 and 100761041 and 100765538

13. glycophosphatidylinositol (GPI) deacylase, endoplasmic reticulum
   (phosphoethanolaminyl-dimannosyl),(phosphoethanolaminyl)-mannosyl-glucosaminyl-acylphosphatidylinositol + h2o → deacylated-(phosphoethanolaminyl-dimannosyl),(phosphoethanolaminyl)-mannosyl-glucosaminyl-acylphosphatidylinositol + H+ + hexadecanoate (n-c16:0)  (endoplasmic reticulum)
   Genes: 100761032

14. H7 phosphoethanolaminyl transferase, endoplasmic reticulum
   (phosphoethanolaminyl-dimannosyl),(phosphoethanolaminyl)-mannosyl-glucosaminyl-acylphosphatidylinositol (h7) + phosphatidylethanolamine → Diacylglycerol + {[pe-man-],[pe-]man},{pe-}man-glcn-acylpi  (endoplasmic reticulum)
   Genes: 100764893 and 100765524

15. H4 phosphoethanolaminyl transferase, endoplasmic reticulum
   trimannosyl-glucosaminyl-acylphosphatidylinositol (h4) + phosphatidylethanolamine → Diacylglycerol + (dimannosyl),(phosphoethanolaminyl)-mannosyl-glucosylaminyl-acylphosphatidylinositol (h6)  (endoplasmic reticulum)
   Genes: 100751357

16. H6 mannosyltransferase, endoplasmic reticulum
   dolichyl phosphate d-mannose + (dimannosyl),(phosphoethanolaminyl)-mannosyl-glucosylaminyl-acylphosphatidylinositol (h6) → dolichyl phosphate(2-) + H+ + (trimannosyl),(phosphoethanolaminyl)-mannosyl-glucosaminyl-acylphosphatidylinositol (m4c)  (endoplasmic reticulum)
   Genes: 100750622

17. M4C phosphoethanolaminyl transferase, endoplasmic reticulum
   (trimannosyl),(phosphoethanolaminyl)-mannosyl-glucosaminyl-acylphosphatidylinositol (m4c) + phosphatidylethanolamine → Diacylglycerol + ({[(mannosyl),(phosphoethanolaminyl)]-dimannosyl},{phosphoethanolaminyl})-mannosyl-glucosaminyl-acylphosphatidylinositol (m4b)  (endoplasmic reticulum)
   Genes: 100774971 and 100764893

18. H6 phosphoethanolaminyl transferase, endoplasmic reticulum
   (dimannosyl),(phosphoethanolaminyl)-mannosyl-glucosylaminyl-acylphosphatidylinositol (h6) + phosphatidylethanolamine → Diacylglycerol + (phosphoethanolaminyl-dimannosyl),(phosphoethanolaminyl)-mannosyl-glucosaminyl-acylphosphatidylinositol (h7)  (endoplasmic reticulum)
   Genes: 100774971 and 100764893

19. H3 phosphoethanolaminyl transferase, endoplasmic reticulum
   dimannosyl-glucosaminyl-acylphosphatidylinositol (h3) + phosphatidylethanolamine → Diacylglycerol + (mannosyl),(phosphoethanolaminyl)-mannosyl-glucosylaminyl-acylphosphatidylinositol (b)  (endoplasmic reticulum)
   Genes: 100751357

20. B mannosyltransferase, endoplasmic reticulum
   dolichyl phosphate d-mannose + (mannosyl),(phosphoethanolaminyl)-mannosyl-glucosylaminyl-acylphosphatidylinositol (b) → dolichyl phosphate(2-) + H+ + (dimannosyl),(phosphoethanolaminyl)-mannosyl-glucosylaminyl-acylphosphatidylinositol (h6)  (endoplasmic reticulum)
   Genes: 100768002 or 100772003

21. H2 phosphoethanolaminyl transferase, endoplasmic reticulum
   mannosyl-glucosaminyl-acylphosphatidylinositiol (h2) + phosphatidylethanolamine → Diacylglycerol + phosphoethanolaminyl-mannosyl-glucosylaminyl-acylphosphatidylinositol (h5)  (endoplasmic reticulum)
   Genes: 100751357

22. H5 mannosyltransferase, endoplasmic reticulum
   dolichyl phosphate d-mannose + phosphoethanolaminyl-mannosyl-glucosylaminyl-acylphosphatidylinositol (h5) → dolichyl phosphate(2-) + H+ + (mannosyl),(phosphoethanolaminyl)-mannosyl-glucosylaminyl-acylphosphatidylinositol (b)  (endoplasmic reticulum)
   Genes: 100770177

23. phosphatidylinositol N-acetylglucosaminyltransferase
   1-phosphatidyl-1d-myo-inositol(1-) + udp-n-acetyl-d-glucosamine → 6-(n-acetyl-alpha-d-glucosaminyl)-1-phosphatidyl-1d-myo-inositol(1-) + H+ + udp c9h11n2o12p2  (cytosol)
   Genes: 100772999 and 100760756 and 100773712 and 100769477 and 100752242

24. N-acetylglucosaminylphosphatidylinositol deacetylase, EC 3.5.1.89
   6-(n-acetyl-alpha-d-glucosaminyl)-1-phosphatidyl-1d-myo-inositol(1-) + h2o → acetate + 6-(alpha-d-glucosaminyl)-1-phosphatidyl-1d-myo-inositol  (cytosol)
   Genes: 100752487

25. glucosaminylphosphatidyl inositol acetyltransferase
   6-(alpha-d-glucosaminyl)-1-phosphatidyl-1d-myo-inositol + palmitoyl-coa (n-c16:0coa) → CoA + glucosaminyl-acylphosphatidylinositol  (cytosol)
   Genes: 100759511

Genes: 100768002, 100772003, 100764842, 100761026, 100770177, 100750622, 100752487, 100759511, 100761032, 100751357, 100774971, 100764893, 100689380, 100766326, 100761996, 100761041, 100765538, 100765524, 100772999, 100760756, 100773712, 100769477, 100752242

Subsystem: Glycosylphosphatidylinositol (GPI)-anchor biosynthesis